Pyruvate metabolism in Bacillus cereus AH1134
Subsystem of AGORA2 Bacillus cereus AH1134, a genome-scale metabolic model of Bacillus cereus AH1134, version 2.01. It holds 23 reactions and 49 genes.

- Aminoacetaldehyde + H2O + NAD+ ⇌ Glycine + 2 H+ + NADH in the cytosol. aldehyde dehydrogenase (aminoacetaldehyde, nad[c]) (EC 1.2.1.3), encoded by BCAH1134_RS06840 or WP_000028383.1 or BCAH1134_RS04850 or WP_000716462.1.
- (R)-Acetoin ⇌ (S)-Acetoin in the cytosol. (R)-Acetoin racemase, encoded by BCAH1134_RS17815 or WP_000589974.1.
- CO2 + NADH + Succinyl-CoA → 2-Oxoglutarate + CoA + NAD+ in the cytosol. 2-Oxogluterate synthase (EC 1.2.4.2, 1.8.1.4, 2.3.1.61), encoded by BCAH1134_RS04750 or BCAH1134_RS04745.
- D-Glyceraldehyde + H+ + NADH ⇌ Glycerol + NAD+ in the cytosol. alcohol dehydrogenase (glycerol) (EC 1.1.1.1), encoded by BCAH1134_RS10115 or WP_000645241.1 or BCAH1134_RS21765 or WP_000644502.1 or WP_001158662.1 or BCAH1134_RS26310 or WP_000901746.1.
- butanol + NAD+ ⇌ Butanal + H+ + NADH in the cytosol. alcohol dehydrogenase (butanol) (EC 1.1.1.-), encoded by BCAH1134_RS06055 and unknown gene.
- L-lactate → Acetaldehyde + Formate in the cytosol. S lactate acetaldehyde lyase formate forming, encoded by BCAH1134_RS16030.
- Acetaldehyde + CoA + NAD+ ⇌ Acetyl-CoA + H+ + NADH in the cytosol. acetaldehyde dehydrogenase (acetylating) (EC 1.2.1.10), encoded by BCAH1134_RS10115.
- Acetyl-CoA + Carboxybiotin-carboxyl-carrier protein → Holocarboxylase (biotin covalent bound to Lys residue of apoC) + Malonyl-CoA in the cytosol. Acetyl-CoA:carbon-dioxide ligase (ADP-forming) (EC 6.4.1.2), encoded by (BCAH1134_RS28460 or BCAH1134_RS11210) and BCAH1134_RS11215.
- Acetyl-CoA + phosphate ⇌ Acetyl phosphate + CoA in the cytosol. phosphotransacetylase (EC 2.3.1.8), encoded by WP_000067225.1 or BCAH1134_RS15070.
- Acetate + ATP ⇌ Acetyl phosphate + ADP in the cytosol. acetate kinase (EC 2.7.2.1), encoded by BCAH1134_RS11390 or WP_000034575.1.
- D-lactate + NAD+ ⇌ H+ + NADH + Pyruvate in the cytosol. D-Lactate Dehydrogenase (EC 1.1.1.28), no gene assigned.
- 2-Oxobutanoate + H+ + Pyruvate → (S)-2-Aceto-2-hydroxybutanoate + CO2 in the cytosol. 2-aceto-2-hydroxybutanoate synthase (EC 2.2.1.6), encoded by WP_000095832.1 or WP_000813475.1 or WP_000103499.1.
- CoA + Pyruvate → Acetyl-CoA + Formate in the cytosol. pyruvate formate lyase (EC 2.3.1.54), encoded by BCAH1134_RS00870 or BCAH1134_RS00875.
- H2O + Pyruvate + Ubiquinone-8 → Acetate + CO2 + Ubiquinol-8 in the cytosol. pyruvate oxidase (EC 1.2.2.2), encoded by BCAH1134_RS21235.
- Acetate + Diphosphate → Acetyl phosphate + phosphate in the cytosol. Pyrophosphate:acetate phosphotransferase, encoded by WP_000113948.1 or BCAH1134_RS00460.
- H+ + Pyruvate → Acetaldehyde + CO2 in the cytosol. pyruvate decarboxylase (EC 4.1.1.1), encoded by BCAH1134_RS20530 or BCAH1134_RS20530.
- H+ + O2 + phosphate + Pyruvate → Acetyl phosphate + CO2 + Hydrogen peroxide in the cytosol. pyruvate oxidase (EC 1.2.3.3), encoded by WP_000467235.1.
- 2 Ferricytochrome c + L-lactate → 2 Ferrocytochrome C + 2 H+ + Pyruvate in the cytosol. L-Lactate dehydrogenase, irreversible, encoded by WP_000715321.1 or WP_000820652.1 or BCAH1134_RS13260 or BCAH1134_RS12590 or BCAH1134_RS15860 or WP_000715339.1.
- L-lactate + Ubiquinone-8 → Pyruvate + Ubiquinol-8 in the cytosol. L-Lactate dehydrogenase (ubiquinone) (EC 1.1.2.3), encoded by WP_000820652.1 or WP_000715321.1 or BCAH1134_RS12590 or BCAH1134_RS13260 or WP_000715339.1 or BCAH1134_RS15860.
- L-lactate + Menaquinone 8 → Menaquinol 8 + Pyruvate in the cytosol. L-Lactate dehydrogenase (menaquinone) (EC 1.1.2.3), encoded by BCAH1134_RS15860 or WP_000715339.1 or BCAH1134_RS13260 or BCAH1134_RS12590 or WP_000715321.1 or WP_000820652.1.
- L-malate + NADP+ → CO2 + NADPH + Pyruvate in the cytosol. Malic Enzyme (NADP) (EC 1.1.1.40), encoded by BCAH1134_RS11225 or BCAH1134_RS01315.
- Dihydroxyacetone phosphate → methylglyoxal + phosphate in the cytosol. Methylglyoxal Synthase (EC 4.2.3.3), encoded by WP_000684765.1 or BCAH1134_RS17475.
- Reduced glutathione + methylglyoxal → (R)-S-lactoylglutathionate(1-) in the cytosol. Lactoylglutathione Lyase (EC 4.4.1.5), encoded by WP_000581467.1 or WP_000610162.1 or BCAH1134_RS14200 or BCAH1134_RS08825 or BCAH1134_RS02535.

Genes: BCAH1134_RS06840, WP_000028383.1, BCAH1134_RS04850, WP_000716462.1, BCAH1134_RS10115, BCAH1134_RS28460, BCAH1134_RS11210, BCAH1134_RS11215, WP_000095832.1, WP_000813475.1, WP_000103499.1, BCAH1134_RS11390, WP_000034575.1, BCAH1134_RS17815, WP_000589974.1, BCAH1134_RS04750, BCAH1134_RS04745, WP_000645241.1, BCAH1134_RS21765, WP_000644502.1, WP_001158662.1, BCAH1134_RS26310, WP_000901746.1, BCAH1134_RS06055, BCAH1134_RS16030, WP_000581467.1, WP_000610162.1, BCAH1134_RS14200, BCAH1134_RS08825, BCAH1134_RS02535, WP_000715321.1, WP_000820652.1, BCAH1134_RS13260, BCAH1134_RS12590, BCAH1134_RS15860, WP_000715339.1, BCAH1134_RS11225, BCAH1134_RS01315, WP_000684765.1, BCAH1134_RS17475, BCAH1134_RS00870, BCAH1134_RS00875, BCAH1134_RS21235, WP_000113948.1, BCAH1134_RS00460, WP_000067225.1, BCAH1134_RS15070, BCAH1134_RS20530, WP_000467235.1